Pathway: Metabolic pathways - Microbulbifer thermotolerans (part 5 of 7)
KEGG pathway mthd01100
Organism: Microbulbifer thermotolerans (Prokaryotes > Bacteria > other Gammaproteobacteria > Microbulbifer)
Derived from the reference map by orthology, which does not show that the pathway is active here.

Further reactions:
- Cob(II)yrinate a,c diamide <=> Adenosyl cobyrinate a,c diamide. 2 ATP + 2 Cob(II)yrinate a,c diamide + [Reduced NADPH---hemoprotein reductase] <=> 2 Triphosphate + 2 Adenosyl cobyrinate a,c diamide + [Oxidized NADPH---hemoprotein reductase] (R12184, EC 2.5.1.17). Catalysed by cob(I)alamin adenosyltransferase: A3224_12730.
- 5-Carboxy-2-pentenoyl-CoA <=> (3S)-3-Hydroxyadipyl-CoA. 5-Carboxy-2-pentenoyl-CoA + H2O <=> (3S)-3-Hydroxyadipyl-CoA (R06942, EC 4.2.1.17). Catalysed by 3-hydroxyacyl-CoA dehydrogenase / enoyl-CoA hydratase / 3-hydroxybutyryl-CoA epimerase / enoyl-CoA isomerase: fadB.
- (3S)-3-Hydroxyadipyl-CoA <=> 3-Oxoadipyl-CoA. (3S)-3-Hydroxyadipyl-CoA + NAD+ <=> 3-Oxoadipyl-CoA + NADH + H+ (R06941, EC 1.1.1.35). Catalysed by 3-hydroxyacyl-CoA dehydrogenase / enoyl-CoA hydratase / 3-hydroxybutyryl-CoA epimerase / enoyl-CoA isomerase: fadB.
- 3-Oxoadipyl-CoA <=> Succinyl-CoA. Succinyl-CoA + Acetyl-CoA <=> CoA + 3-Oxoadipyl-CoA (R00829, EC 2.3.1.16). Catalysed by acetyl-CoA acyltransferase: fadA.
- Coproporphyrin III <=> Fe-coproporphyrin III. Fe-coproporphyrin III + 2 H+ <=> Coproporphyrin III + Fe2+ (R11329, EC 4.99.1.9). Catalysed by protoporphyrin/coproporphyrin ferrochelatase: hemH.
- L-Tryptophan <=> L-Formylkynurenine. L-Tryptophan + Oxygen <=> L-Formylkynurenine (R00678, EC 1.13.11.11). Catalysed by tryptophan 2,3-dioxygenase: A3224_02975.
- Pyruvate <=> L-Alanine. L-Alanine + 2-Oxoglutarate <=> Pyruvate + L-Glutamate (R00258, EC 2.6.1.2). Catalysed by alanine-synthesizing transaminase: A3224_09570.
- N-Acetyl-L-citrulline <=> L-Citrulline. N-Acetyl-L-citrulline + H2O <=> Acetate + L-Citrulline (R09107, EC 3.5.1.16). Catalysed by acetylornithine deacetylase: A3224_13975.
- Anthraniloyl-CoA <=> 2-Methylquinolin-4-ol. Anthraniloyl-CoA + 2 Malonyl-CoA <=> 2-Methylquinolin-4-ol + 3 CO2 + 3 CoA (R12049, EC 2.3.1.-). Catalysed by acyl carrier protein: A3224_07775.
- Indoleglycerol phosphate <=> Indole. Indoleglycerol phosphate <=> Indole + D-Glyceraldehyde 3-phosphate (R02340, EC 4.2.1.20). Catalysed by tryptophan synthase alpha chain: A3224_05705; tryptophan synthase beta chain: A3224_05700.
- Acetate <=> Acetyl-CoA. ATP + Acetate + CoA <=> AMP + Diphosphate + Acetyl-CoA (R00235, EC 6.2.1.1). Catalysed by acetyl-CoA synthetase: A3224_01480, A3224_04345.
- 5,10-Methylenetetrahydrofolate <=> 5-Methyltetrahydrofolate. 5-Methyltetrahydrofolate + NAD+ <=> 5,10-Methylenetetrahydrofolate + NADH + H+ (R07168, EC 1.5.1.54). Catalysed by methylenetetrahydrofolate reductase (NADH): A3224_14530.
- L-4-Hydroxyphenylglycine + L-Arginine + L-Serine <=> Nocardicin G. 5 ATP + 3 L-4-Hydroxyphenylglycine + L-Arginine + L-Serine + H2O <=> 5 AMP + 5 Diphosphate + Nocardicin G + L-4-Hydroxyphenylglycyl-L-arginine (R10880). Catalysed by MbtH protein: A3224_14715.
- Thiamin monophosphate <=> Thiamine. Thiamin monophosphate + H2O <=> Thiamine + Orthophosphate (R02135, EC 3.1.3.1, 3.1.3.100). Catalysed by alkaline phosphatase: A3224_15650, A3224_15655; ribosome biogenesis GTPase / thiamine phosphate phosphatase: A3224_01115.
- UDP-N-acetyl-alpha-D-glucosamine <=> UDP-2-acetamido-4-dehydro-2,6-dideoxyglucose. UDP-N-acetyl-alpha-D-glucosamine <=> UDP-2-acetamido-4-dehydro-2,6-dideoxyglucose + H2O (R10266, EC 4.2.1.135). Catalysed by UDP-N-acetylglucosamine 4,6-dehydratase: A3224_06960.
- 2-trans,6-trans-Farnesal <=> Farnesoic acid. 2-trans,6-trans-Farnesal + NAD+ + H2O <=> Farnesoic acid + NADH + H+ (R08146, EC 1.2.1.3). Catalysed by aldehyde dehydrogenase (NAD+): A3224_05955, A3224_11005.
- 3-Ureidopropionate <=> beta-Alanine. 3-Ureidopropionate + H2O <=> beta-Alanine + CO2 + Ammonia (R00905, EC 3.5.1.6). Catalysed by beta-ureidopropionase / N-carbamoyl-L-amino-acid hydrolase: A3224_02980.
- (R)-3-Ureidoisobutyrate <=> (R)-3-Amino-2-methylpropanoate. (R)-3-Ureidoisobutyrate + H2O <=> (R)-3-Amino-2-methylpropanoate + CO2 + Ammonia (R04666, EC 3.5.1.6). Catalysed by beta-ureidopropionase / N-carbamoyl-L-amino-acid hydrolase: A3224_02980.
- L-Threonine <=> 2-Oxobutanoate. L-Threonine <=> 2-Oxobutanoate + Ammonia (R00996, EC 4.3.1.19). Catalysed by threonine dehydratase: A3224_11000, A3224_14160.
- (Gal)1 (GlcNAc)2 (S)1 <=> (Gal)1 (GlcNAc)1 (S)1. G13074 + H2O <=> G01391 + N-Acetyl-D-glucosamine (R07809, EC 3.2.1.52). Catalysed by hexosaminidase: A3224_11175.
- (Gal)1 (GlcNAc)2 (S)2 <=> (Gal)1 (GlcNAc)1 (S)1. G13073 + H2O <=> G01391 + N-Acetyl-D-glucosamine 6-sulfate (R07810, EC 3.2.1.52). Catalysed by hexosaminidase: A3224_11175.
- L-Tryptophan <=> 7-Chloro-L-tryptophan. L-Tryptophan + FADH2 + Cl- + Oxygen + H+ <=> 7-Chloro-L-tryptophan + FAD + 2 H2O (R09570, EC 1.14.19.9). Catalysed by tryptophan 7-halogenase: A3224_00665, A3224_10280, A3224_13185, A3224_13675, A3224_13775, A3224_13780.
- Ammonia <=> L-Glutamine. ATP + L-Glutamate + Ammonia <=> ADP + Orthophosphate + L-Glutamine (R00253, EC 6.3.1.2). Catalysed by glutamine synthetase: A3224_06790, A3224_07855, glnA (A3224_15295).
- (2R)-3-Sulfolactate <=> 3-Sulfopyruvate. (2R)-3-Sulfolactate + NAD+ <=> 3-Sulfopyruvate + NADH + H+ (R07136, EC 1.1.1.37). Catalysed by malate dehydrogenase: A3224_07820.
- Sedoheptulose 7-phosphate <=> D-glycero-beta-D-manno-Heptose 7-phosphate (R05645, EC 5.3.1.28). Catalysed by D-sedoheptulose 7-phosphate isomerase: A3224_05160.
- D-glycero-beta-D-manno-Heptose 1,7-bisphosphate <=> D-glycero-beta-D-manno-Heptose 1-phosphate. D-glycero-beta-D-manno-Heptose 1,7-bisphosphate + H2O <=> D-glycero-beta-D-manno-Heptose 1-phosphate + Orthophosphate (R05647, EC 3.1.3.82). Catalysed by D-glycero-D-manno-heptose 1,7-bisphosphate phosphatase: A3224_00050.
- 3-Oxopropanoate <=> Acetyl-CoA. 3-Oxopropanoate + CoA + NAD+ <=> Acetyl-CoA + CO2 + NADH + H+ (R00705, EC 1.2.1.18, 1.2.1.27). Catalysed by malonate-semialdehyde dehydrogenase (acetylating) / methylmalonate-semialdehyde dehydrogenase: A3224_09685, A3224_13805.
- 3-Oxopropanoate <=> Acetyl-CoA. 3-Oxopropanoate + CoA + NADP+ <=> Acetyl-CoA + CO2 + NADPH + H+ (R00706, EC 1.2.1.18). Catalysed by malonate-semialdehyde dehydrogenase (acetylating) / methylmalonate-semialdehyde dehydrogenase: A3224_09685, A3224_13805.
- O-Phospho-L-homoserine <=> L-Threonine. O-Phospho-L-homoserine + H2O <=> L-Threonine + Orthophosphate (R01466, EC 4.2.3.1). Catalysed by threonine synthase: A3224_06270.
- 5-Carboxymethyl-2-hydroxymuconate <=> 5-Carboxy-2-oxohept-3-enedioate (R04379, EC 5.3.3.10). Catalysed by 5-carboxymethyl-2-hydroxymuconate isomerase: A3224_05630.
- D-Galacturonate <=> D-Tagaturonate (R01983, EC 5.3.1.12). Catalysed by glucuronate isomerase: A3224_01840.
- Acetoacetate <=> (R)-3-Hydroxybutanoate. (R)-3-Hydroxybutanoate + NAD+ <=> Acetoacetate + NADH + H+ (R01361, EC 1.1.1.30). Catalysed by 3-hydroxybutyrate dehydrogenase: A3224_14805.
- 4'-Dephosphorylated 1-PEtN-KDO-lipid A <=> H. pylori KDO-lipid A. 4'-Dephosphorylated 1-PEtN-KDO-lipid A + H2O <=> H. pylori KDO-lipid A + (R)-3-(Tetradecanoyloxy)hexadecanoic acid (R12204, EC 3.1.1.-). Catalysed by lipid A 3-O-deacylase: A3224_14695.
- L-Serine <=> Pyruvate. L-Serine <=> Pyruvate + Ammonia (R00220, EC 4.3.1.17, 4.3.1.19). Catalysed by L-serine dehydratase: A3224_07365; threonine dehydratase: A3224_11000, A3224_14160.
- 3-Aminopropanal <=> beta-Alanine. 3-Aminopropanal + NAD+ + H2O <=> beta-Alanine + NADH + H+ (R00904, EC 1.2.1.3). Catalysed by aldehyde dehydrogenase (NAD+): A3224_05955, A3224_11005.
- 8-Amino-7-(carboxyamino)nonanoate <=> Dethiobiotin. 8-Amino-7-(carboxyamino)nonanoate + ATP <=> Dethiobiotin + ADP + Orthophosphate (R12934, EC 6.3.3.3). Catalysed by dethiobiotin synthetase: A3224_01720.
- L-Histidine <=> Hercynine. L-Histidine + 3 S-Adenosyl-L-methionine + H+ <=> Hercynine + 3 S-Adenosyl-L-homocysteine (R01169, EC 2.1.1.44). Catalysed by L-histidine Nalpha-methyltransferase: A3224_08075.
- 1D-myo-Inositol 3-phosphate <=> myo-Inositol. 1D-myo-Inositol 3-phosphate + H2O <=> myo-Inositol + Orthophosphate (R01187, EC 3.1.3.25). Catalysed by myo-inositol-1(or 4)-monophosphatase: A3224_11450.
- N4-Acetylaminobutanal <=> 4-Acetamidobutanoate. N4-Acetylaminobutanal + NAD+ + H2O <=> 4-Acetamidobutanoate + NADH + H+ (R05050, EC 1.2.1.3). Catalysed by aldehyde dehydrogenase (NAD+): A3224_05955, A3224_11005.
- gamma-L-Glutamylputrescine <=> gamma-Glutamyl-gamma-aminobutyraldehyde. gamma-L-Glutamylputrescine + H2O + Oxygen <=> gamma-Glutamyl-gamma-aminobutyraldehyde + Ammonia + Hydrogen peroxide (R07415, EC 1.4.3.-). Catalysed by gamma-glutamylputrescine oxidase: A3224_07860.
- 6-Phospho-D-gluconate <=> 2-Dehydro-3-deoxy-6-phospho-D-gluconate. 6-Phospho-D-gluconate <=> 2-Dehydro-3-deoxy-6-phospho-D-gluconate + H2O (R02036, EC 4.2.1.12). Catalysed by phosphogluconate dehydratase: A3224_04780.
- (S)-Malate <=> Pyruvate + CO2. (S)-Malate + NADP+ <=> Pyruvate + CO2 + NADPH + H+ (R00216, EC 1.1.1.40). Catalysed by malate dehydrogenase (oxaloacetate-decarboxylating)(NADP+): A3224_15690.
- dTDP-4-dehydro-beta-L-rhamnose <=> dTDP-L-rhamnose. dTDP-L-rhamnose + NADP+ <=> dTDP-4-dehydro-beta-L-rhamnose + NADPH + H+ (R02777, EC 1.1.1.133). Catalysed by dTDP-4-dehydrorhamnose reductase: A3224_02630.
- 2,5-Dioxopentanoate <=> 2-Oxoglutarate. 2,5-Dioxopentanoate + NADP+ + H2O <=> 2-Oxoglutarate + NADPH + H+ (R00264, EC 1.2.1.3). Catalysed by aldehyde dehydrogenase (NAD+): A3224_05955, A3224_11005.
- (S)-1-Pyrroline-5-carboxylate <=> L-Proline. L-Proline + NAD+ <=> (S)-1-Pyrroline-5-carboxylate + NADH + H+ (R01248, EC 1.5.1.2). Catalysed by pyrroline-5-carboxylate reductase: A3224_00900.
- 3-(Methylthio)propanoyl-CoA <=> 3-(Methylthio)acryloyl-CoA. 3-(Methylthio)propanoyl-CoA + Acceptor <=> 3-(Methylthio)acryloyl-CoA + Reduced acceptor (R11130, EC 1.3.99.41). Catalysed by 3-(methylsulfanyl)propanoyl-CoA dehydrogenase: A3224_01725, A3224_09375.
- Prephenate <=> Phenylpyruvate. Prephenate <=> Phenylpyruvate + H2O + CO2 (R01373, EC 4.2.1.51). Catalysed by chorismate mutase / prephenate dehydratase: A3224_06910.
- Phenylpyruvate <=> L-Phenylalanine. L-Phenylalanine + 2-Oxoglutarate <=> Phenylpyruvate + L-Glutamate (R00694, EC 2.6.1.1, 2.6.1.9). Catalysed by aspartate aminotransferase: A3224_07140; histidinol-phosphate aminotransferase: A3224_12495.
- Prephenate <=> 3-(4-Hydroxyphenyl)pyruvate. Prephenate + NAD+ <=> 3-(4-Hydroxyphenyl)pyruvate + CO2 + NADH + H+ (R01728, EC 1.3.1.12). Catalysed by cyclohexadieny/prephenate dehydrogenase / 3-phosphoshikimate 1-carboxyvinyltransferase: A3224_06915.
- Pectin <=> Pectate. Pectin + n H2O <=> n Methanol + Pectate (R02362, EC 3.1.1.11). Catalysed by pectinesterase: A3224_01875.
- L-Arogenate <=> L-Phenylalanine. L-Arogenate <=> L-Phenylalanine + H2O + CO2 (R00691, EC 4.2.1.51). Catalysed by chorismate mutase / prephenate dehydratase: A3224_06910.
- Starch <=> D-Glucose 1-phosphate. Starch + Orthophosphate <=> Amylose + D-Glucose 1-phosphate (R02111, EC 2.4.1.1). Catalysed by pullulanase: A3224_12595.
- D-Glucose 1-phosphate <=> D-Glucose 6-phosphate (R08639, EC 5.4.2.2). Catalysed by phosphomannomutase / phosphoglucomutase: A3224_15835.
- UDP-N-acetyl-alpha-D-glucosamine <=> UDP-N-acetyl-D-mannosamine (R00420, EC 5.1.3.14). Catalysed by UDP-N-acetylglucosamine 2-epimerase (non-hydrolysing): A3224_03525.
- Hexadecanoic acid <=> Palmitoyl-CoA. ATP + Hexadecanoic acid + CoA <=> AMP + Palmitoyl-CoA + Diphosphate (R01280, EC 6.2.1.3). Catalysed by long-chain-fatty-acid---CoA ligase: A3224_09365.
- Ubiquinone + NADH + H+ => Ubiquinol + NAD+. Ubiquinone + NADH + H+ + 4 H+ <=> Ubiquinol + NAD+ + 4 H+ (R11945, EC 7.1.1.2). Catalysed by NADH-quinone oxidoreductase subunit A: A3224_11225; NADH-quinone oxidoreductase subunit B: A3224_11230; NADH-quinone oxidoreductase subunit E: A3224_11240; NADH-quinone oxidoreductase subunit F: A3224_11245; NADH-quinone oxidoreductase subunit G: A3224_11250; NADH-quinone oxidoreductase subunit H: A3224_11255; NADH-quinone oxidoreductase subunit I: A3224_11260; NADH-quinone oxidoreductase subunit J: A3224_11265; NADH-quinone oxidoreductase subunit K: A3224_11270; NADH-quinone oxidoreductase subunit L: A3224_11275; NADH-quinone oxidoreductase subunit N: A3224_11285; NADH-quinone oxidoreductase subunit C/D: A3224_11235.
- D-Ribose 5-phosphate <=> 5-Phospho-alpha-D-ribose 1-diphosphate. ATP + D-Ribose 5-phosphate <=> AMP + 5-Phospho-alpha-D-ribose 1-diphosphate (R01049, EC 2.7.6.1). Catalysed by ribose-phosphate pyrophosphokinase: A3224_00320, A3224_04855.
- 2-Oxoadipate <=> Glutaryl-CoA. 2-Oxoadipate + CoA + NAD+ <=> Glutaryl-CoA + CO2 + NADH + H+ (R01933, EC 1.2.1.-). Catalysed by dihydrolipoyl dehydrogenase: A3224_05420; 2-oxoglutarate dehydrogenase E2 component (dihydrolipoamide succinyltransferase): A3224_05415.
- Malonyl-[acyl-carrier protein] + Hexadecanoyl-[acp] <=> 3-Oxostearoyl-[acp]. Hexadecanoyl-[acp] + Malonyl-[acyl-carrier protein] <=> 3-Oxostearoyl-[acp] + Acyl-carrier protein + CO2 (R07762, EC 2.3.1.179, 2.3.1.41). Catalysed by 3-oxoacyl-[acyl-carrier-protein] synthase I: A3224_02635; 3-oxoacyl-[acyl-carrier-protein] synthase II: A3224_07780.
- 3-Oxostearoyl-[acp] <=> (3R)-3-Hydroxyoctadecanoyl-[acyl-carrier protein]. 3-Oxostearoyl-[acp] + NADPH + H+ <=> (3R)-3-Hydroxyoctadecanoyl-[acyl-carrier protein] + NADP+ (R07763, EC 1.1.1.100). Catalysed by 3-oxoacyl-[acyl-carrier protein] reductase: A3224_00410, fabG, A3224_10090.
- (3R)-3-Hydroxyoctadecanoyl-[acyl-carrier protein] <=> (2E)-Octadecenoyl-[acp]. (3R)-3-Hydroxyoctadecanoyl-[acyl-carrier protein] <=> (2E)-Octadecenoyl-[acp] + H2O (R07764, EC 2.3.1.-, 4.2.1.-). Catalysed by 3-hydroxyacyl-[acyl-carrier-protein] dehydratase: A3224_06185.
- Retinol <=> Retinal. Retinol + NAD+ <=> Retinal + NADH + H+ (R02124, EC 1.1.1.1). Catalysed by S-(hydroxymethyl)glutathione dehydrogenase / alcohol dehydrogenase: A3224_16125.
- CoA <=> Acyl-carrier protein. CoA + Apo-[acyl-carrier protein] <=> Adenosine 3',5'-bisphosphate + Acyl-carrier protein (R01625, EC 2.7.8.7). Catalysed by holo-[acyl-carrier protein] synthase: A3224_06455; enterobactin synthetase component D / holo-[acyl-carrier protein] synthase: A3224_14700.
- Acyl-carrier protein <=> Pantetheine 4'-phosphate. Acyl-carrier protein + H2O <=> Pantetheine 4'-phosphate + Apo-[acyl-carrier protein] (R01623, EC 3.1.4.14). Catalysed by acyl carrier protein phosphodiesterase: A3224_15705.
- Pantetheine 4'-phosphate <=> Dephospho-CoA. Dephospho-CoA + H2O <=> Pantetheine 4'-phosphate + AMP (R03036, EC 3.6.1.9). Catalysed by nucleoside triphosphate diphosphatase: A3224_06475.
- Acetoacetyl-CoA <=> Acetoacetate. ATP + Acetoacetate + CoA <=> AMP + Diphosphate + Acetoacetyl-CoA (R01357, EC 6.2.1.16). Catalysed by acetoacetyl-CoA synthetase: A3224_09885.
- (S)-3-Hydroxybutanoyl-CoA <=> (R)-3-Hydroxybutanoyl-CoA (R03276, EC 5.1.2.3). Catalysed by 3-hydroxyacyl-CoA dehydrogenase / enoyl-CoA hydratase / 3-hydroxybutyryl-CoA epimerase / enoyl-CoA isomerase: fadB.
- Crotonoyl-CoA <=> Butanoyl-CoA. Butanoyl-CoA + NAD+ <=> Crotonoyl-CoA + NADH + H+ (R01171, EC 1.3.1.44). Catalysed by enoyl-[acyl-carrier protein] reductase / trans-2-enoyl-CoA reductase (NAD+): A3224_12250.
- Episterol <=> 5,7,24(28)-Ergostatrienol. Episterol + 2 Ferrocytochrome b5 + Oxygen + 2 H+ <=> 5,7,24(28)-Ergostatrienol + 2 Ferricytochrome b5 + 2 H2O (R07505). Catalysed by Delta7-sterol 5-desaturase: A3224_03325.
- 3-Oxopropanoate <=> beta-Alanine. L-Alanine + 3-Oxopropanoate <=> Pyruvate + beta-Alanine (R00907, EC 2.6.1.18). Catalysed by beta-alanine--pyruvate transaminase: A3224_09680, A3224_14355.
- Propanoyl-CoA <=> 2-Methylacetoacetyl-CoA. Propanoyl-CoA + Acetyl-CoA <=> CoA + 2-Methylacetoacetyl-CoA (R00927, EC 2.3.1.16). Catalysed by acetyl-CoA acyltransferase: fadA.
- Propanoyl-CoA <=> Enzyme N6-(S-propyldihydrolipoyl)lysine. Propanoyl-CoA + Enzyme N6-(dihydrolipoyl)lysine <=> CoA + Enzyme N6-(S-propyldihydrolipoyl)lysine (R10998, EC 2.3.1.168). Catalysed by 2-oxoisovalerate dehydrogenase E2 component (dihydrolipoyl transacylase): A3224_16175.
- 2,5-Dichloro-4-oxohex-2-enedioate <=> 2,5-Dichloro-carboxymethylenebut-2-en-4-olide. 2,5-Dichloro-carboxymethylenebut-2-en-4-olide + H2O <=> 2,5-Dichloro-4-oxohex-2-enedioate (R06835, EC 3.1.1.45). Catalysed by carboxymethylenebutenolidase: A3224_05495.
- Fumarate <=> L-Aspartate. L-Aspartate <=> Fumarate + Ammonia (R00490, EC 4.3.1.1). Catalysed by aspartate ammonia-lyase: aspA (A3224_06250).
- L-Glutamate <=> L-Glutamine. L-Glutamine + H2O <=> L-Glutamate + Ammonia (R00256, EC 6.3.5.5). Catalysed by carbamoyl-phosphate synthase large subunit: carB; carbamoyl-phosphate synthase small subunit: A3224_03630.
- L-Glutamate <=> D-Glutamate (R00260, EC 5.1.1.3). Catalysed by glutamate racemase: A3224_07650.
- 2-Oxoglutarate <=> L-Glutamate. 2 L-Glutamate + NADP+ <=> L-Glutamine + 2-Oxoglutarate + NADPH + H+ (R00114, EC 1.4.1.13). Catalysed by glutamate synthase (NADPH) large chain: gltB; glutamate synthase (NADPH) small chain: A3224_01090.
- L-Glutamate <=> (S)-1-Pyrroline-5-carboxylate. (S)-1-Pyrroline-5-carboxylate + NAD+ + 2 H2O <=> L-Glutamate + NADH + H+ (R00707, EC 1.2.1.88). Catalysed by RHH-type transcriptional regulator, proline utilization regulon repressor / proline dehydrogenase / delta 1-pyrroline-5-carboxylate dehydrogenase: A3224_07225.
- 2-Oxoglutarate <=> L-Glutamate. L-Glutamate + NAD+ + H2O <=> 2-Oxoglutarate + Ammonia + NADH + H+ (R00243, EC 1.4.1.2). Catalysed by glutamate dehydrogenase: A3224_08730.
- (4R)-4-Hydroxy-2-oxoglutarate <=> L-erythro-4-Hydroxyglutamate. L-erythro-4-Hydroxyglutamate + 2-Oxoglutarate <=> (4R)-4-Hydroxy-2-oxoglutarate + L-Glutamate (R05052, EC 2.6.1.1). Catalysed by aspartate aminotransferase: A3224_07140.
- L-erythro-4-Hydroxyglutamate <=> L-1-Pyrroline-3-hydroxy-5-carboxylate. L-1-Pyrroline-3-hydroxy-5-carboxylate + NAD+ + 2 H2O <=> L-erythro-4-Hydroxyglutamate + NADH + H+ (R04444, EC 1.2.1.88). Catalysed by RHH-type transcriptional regulator, proline utilization regulon repressor / proline dehydrogenase / delta 1-pyrroline-5-carboxylate dehydrogenase: A3224_07225.
- L-erythro-4-Hydroxyglutamate <=> L-1-Pyrroline-3-hydroxy-5-carboxylate. L-1-Pyrroline-3-hydroxy-5-carboxylate + NADP+ + 2 H2O <=> L-erythro-4-Hydroxyglutamate + NADPH + H+ (R04445, EC 1.2.1.88). Catalysed by RHH-type transcriptional regulator, proline utilization regulon repressor / proline dehydrogenase / delta 1-pyrroline-5-carboxylate dehydrogenase: A3224_07225.
- L-erythro-4-Hydroxyglutamate <=> L-4-Hydroxyglutamate semialdehyde. L-erythro-4-Hydroxyglutamate + NADH + H+ <=> L-4-Hydroxyglutamate semialdehyde + NAD+ + H2O (R05051, EC 1.2.1.88). Catalysed by RHH-type transcriptional regulator, proline utilization regulon repressor / proline dehydrogenase / delta 1-pyrroline-5-carboxylate dehydrogenase: A3224_07225.
- Glyoxylate <=> Glycolate. Glycolate + Acceptor <=> Glyoxylate + Reduced acceptor (R00476, EC 1.1.99.14). Catalysed by glycolate dehydrogenase FAD-linked subunit: A3224_13715; glycolate dehydrogenase FAD-binding subunit: glcE; glycolate dehydrogenase iron-sulfur subunit: glcF.
- Glycolaldehyde <=> Glycolate. Glycolaldehyde + NAD+ + H2O <=> Glycolate + NADH + H+ (R01333, EC 1.2.1.21). Catalysed by lactaldehyde dehydrogenase / glycolaldehyde dehydrogenase: A3224_10060, A3224_10130.
- Glycine <=> L-2-Amino-3-oxobutanoic acid. Acetyl-CoA + Glycine <=> CoA + L-2-Amino-3-oxobutanoic acid (R00371, EC 2.3.1.29). Catalysed by glycine C-acetyltransferase: A3224_05945.
- L-Threonine <=> L-2-Amino-3-oxobutanoic acid. L-Threonine + NAD+ <=> L-2-Amino-3-oxobutanoic acid + NADH + H+ (R01465, EC 1.1.1.103). Catalysed by threonine 3-dehydrogenase: tdh (A3224_05940).
- Acetate <=> Acetyl adenylate. ATP + Acetate <=> Diphosphate + Acetyl adenylate (R00316, EC 6.2.1.1). Catalysed by acetyl-CoA synthetase: A3224_01480, A3224_04345.
- Acetyl adenylate <=> Acetyl-CoA. Acetyl adenylate + CoA <=> AMP + Acetyl-CoA (R00236, EC 6.2.1.1). Catalysed by acetyl-CoA synthetase: A3224_01480, A3224_04345.
- Acetaldehyde <=> Acetate. Acetaldehyde + NAD+ + H2O <=> Acetate + NADH + H+ (R00710, EC 1.2.1.3). Catalysed by aldehyde dehydrogenase (NAD+): A3224_05955, A3224_11005.
- Methylglyoxal <=> Pyruvate. Methylglyoxal + NAD+ + H2O <=> Pyruvate + NADH + H+ (R00203, EC 1.2.1.22). Catalysed by lactaldehyde dehydrogenase / glycolaldehyde dehydrogenase: A3224_10060, A3224_10130.
- Pyruvate <=> Acetyl-CoA. Pyruvate + CoA + NAD+ <=> Acetyl-CoA + CO2 + NADH + H+ (R00209, EC 1.2.1.104). Catalysed by pyruvate dehydrogenase E1 component: aceE (A3224_12375); dihydrolipoyl dehydrogenase: A3224_05420; pyruvate dehydrogenase E2 component (dihydrolipoyllysine-residue acetyltransferase): A3224_12370.
- Pyruvate <=> (R)-Lactate. (R)-Lactate + NAD+ <=> Pyruvate + NADH + H+ (R00704, EC 1.1.1.28). Catalysed by D-lactate dehydrogenase: A3224_06480.
- L-Cysteate <=> 3-Sulfopyruvate. L-Cysteate + 2-Oxoglutarate <=> 3-Sulfopyruvate + L-Glutamate (R02433, EC 2.6.1.1). Catalysed by aspartate aminotransferase: A3224_07140.
- D-Alanine <=> D-Alanyl-D-alanine. ATP + 2 D-Alanine <=> ADP + Orthophosphate + D-Alanyl-D-alanine (R01150, EC 6.3.2.4). Catalysed by D-alanine-D-alanine ligase: A3224_12505.
- Pyruvate <=> Mercaptopyruvate. Mercaptopyruvate + Thioredoxin <=> Hydrogen sulfide + Pyruvate + Thioredoxin disulfide (R03105, EC 2.8.1.2). Catalysed by thiosulfate/3-mercaptopyruvate sulfurtransferase: A3224_01110, A3224_07420.
- 3-Sulfinylpyruvate <=> 3-Sulfino-L-alanine. 3-Sulfino-L-alanine + 2-Oxoglutarate <=> 3-Sulfinylpyruvate + L-Glutamate (R02619, EC 2.6.1.1). Catalysed by aspartate aminotransferase: A3224_07140.
- L-Cysteine + [Enzyme]-cysteine <=> [Enzyme]-S-sulfanylcysteine. [Enzyme]-cysteine + L-Cysteine <=> [Enzyme]-S-sulfanylcysteine + L-Alanine (R07460, EC 2.8.1.7). Catalysed by cysteine desulfurase: A3224_11435.
- 3-Sulfino-L-alanine <=> Hypotaurine. 3-Sulfino-L-alanine <=> Hypotaurine + CO2 (R02466, EC 4.1.1.15). Catalysed by glutamate decarboxylase: A3224_04325.
- Taurine <=> L-Cysteate. L-Cysteate <=> Taurine + CO2 (R01682, EC 4.1.1.15). Catalysed by glutamate decarboxylase: A3224_04325.
- Mercaptopyruvate <=> L-Cysteine. L-Cysteine + 2-Oxoglutarate <=> Mercaptopyruvate + Glutamate (R00896, EC 2.6.1.1). Catalysed by aspartate aminotransferase: A3224_07140.
- Phosphoenolpyruvate <=> Pyruvate. Nucleoside triphosphate + Pyruvate <=> NDP + Phosphoenolpyruvate (R02320, EC 2.7.1.40). Catalysed by pyruvate kinase: A3224_04805.
- Oxaloacetate <=> L-Aspartate. L-Aspartate + H2O + Oxygen <=> Oxaloacetate + Ammonia + Hydrogen peroxide (R00357, EC 1.4.3.16). Catalysed by L-aspartate oxidase: A3224_06390.
- Oxaloacetate <=> Pyruvate. Oxaloacetate + 2 Sodium cation <=> Pyruvate + CO2 + 2 Sodium cation (R12212, EC 7.2.4.2). Catalysed by oxaloacetate decarboxylase (Na+ extruding) subunit alpha: A3224_09765; oxaloacetate decarboxylase (Na+ extruding) subunit gamma: A3224_09770; carboxybiotin decarboxylase: A3224_09760.
- Glyoxylate <=> Glycolate. Glycolate + NAD+ <=> Glyoxylate + NADH + H+ (R00717, EC 1.1.1.29). Catalysed by glycerate dehydrogenase: A3224_03205.
- 2-Oxoglutarate <=> Succinyl-CoA. 2-Oxoglutarate + CoA + NAD+ <=> Succinyl-CoA + CO2 + NADH + H+ (R08549, EC 1.2.1.105). Catalysed by 2-oxoglutarate dehydrogenase E1 component: A3224_05410; dihydrolipoyl dehydrogenase: A3224_05420; 2-oxoglutarate dehydrogenase E2 component (dihydrolipoamide succinyltransferase): A3224_05415.
- 5'-Methylthioadenosine <=> 5'-S-Methyl-5'-thioinosine. 5'-Methylthioadenosine + H2O <=> 5'-S-Methyl-5'-thioinosine + Ammonia (R09660, EC 3.5.4.31). Catalysed by 5-methylthioadenosine/S-adenosylhomocysteine deaminase: A3224_06895.
- 2-Methylpropanoyl-CoA <=> 2-Methylprop-2-enoyl-CoA. 2-Methylpropanoyl-CoA + Acceptor <=> 2-Methylprop-2-enoyl-CoA + Reduced acceptor (R02661, EC 1.3.8.7). Catalysed by acyl-CoA dehydrogenase: A3224_10420.
- 2-Methylprop-2-enoyl-CoA <=> (S)-3-Hydroxyisobutyryl-CoA. 2-Methylprop-2-enoyl-CoA + H2O <=> (S)-3-Hydroxyisobutyryl-CoA (R04224, EC 4.2.1.17). Catalysed by 3-hydroxyacyl-CoA dehydrogenase / enoyl-CoA hydratase / 3-hydroxybutyryl-CoA epimerase / enoyl-CoA isomerase: fadB.
- (S)-3-Hydroxyisobutyrate <=> (S)-Methylmalonate semialdehyde. (S)-3-Hydroxyisobutyrate + NAD+ <=> (S)-Methylmalonate semialdehyde + NADH + H+ (R05066, EC 1.1.1.31). Catalysed by 3-hydroxyisobutyrate dehydrogenase: A3224_12690.
- (S)-Methylmalonate semialdehyde <=> Propanoyl-CoA. (S)-Methylmalonate semialdehyde + CoA + NAD+ <=> Propanoyl-CoA + CO2 + NADH + H+ (R00935, EC 1.2.1.27). Catalysed by malonate-semialdehyde dehydrogenase (acetylating) / methylmalonate-semialdehyde dehydrogenase: A3224_09685, A3224_13805.
- (S)-Methylmalonate semialdehyde <=> Methylmalonate. (S)-Methylmalonate semialdehyde + NAD+ + H2O <=> Methylmalonate + NADH + H+ (R03869, EC 1.2.1.3). Catalysed by aldehyde dehydrogenase (NAD+): A3224_05955, A3224_11005.
- (S)-Methylmalonate semialdehyde <=> L-3-Aminoisobutanoate. L-Alanine + (S)-Methylmalonate semialdehyde <=> Pyruvate + L-3-Aminoisobutanoate (R04187, EC 2.6.1.18). Catalysed by beta-alanine--pyruvate transaminase: A3224_09680, A3224_14355.
- 2-Methylpropanoyl-CoA <=> [Dihydrolipoyllysine-residue (2-methylpropanoyl)transferase] S-(2-methylpropanoyl)dihydrolipoyllysine. 2-Methylpropanoyl-CoA + Enzyme N6-(dihydrolipoyl)lysine <=> CoA + [Dihydrolipoyllysine-residue (2-methylpropanoyl)transferase] S-(2-methylpropanoyl)dihydrolipoyllysine (R02662, EC 2.3.1.168). Catalysed by 2-oxoisovalerate dehydrogenase E2 component (dihydrolipoyl transacylase): A3224_16175.
- (9Z,12Z,15Z)-Octadecatrienoic acid <=> Phosphatidylcholine. Phosphatidylcholine + H2O <=> 1-Acyl-sn-glycero-3-phosphocholine + (9Z,12Z,15Z)-Octadecatrienoic acid (R07859, EC 3.1.1.4). Catalysed by phospholipase A1/A2: A3224_04585, A3224_04595.
- (9Z,12Z,15Z)-Octadecatrienoic acid <=> Phosphatidylcholine. Phosphatidylcholine + H2O <=> 2-Acyl-sn-glycero-3-phosphocholine + (9Z,12Z,15Z)-Octadecatrienoic acid (R07860, EC 3.1.1.32). Catalysed by phospholipase A1/A2: A3224_04585, A3224_04595.
- Phenylpyruvate <=> 2-Hydroxyphenylacetate. Phenylpyruvate + Oxygen <=> 2-Hydroxyphenylacetate + CO2 (R01372, EC 1.13.11.27). Catalysed by 4-hydroxyphenylpyruvate dioxygenase: A3224_00690.
- L-Phenylalanine <=> 2-Phenylacetamide. L-Phenylalanine + Oxygen <=> 2-Phenylacetamide + CO2 (R00698, EC 1.11.1.21). Catalysed by catalase-peroxidase: A3224_01500, A3224_04770.
- L-Phenylalanine <=> L-Tyrosine. Tetrahydrobiopterin + L-Phenylalanine + Oxygen <=> Dihydrobiopterin + L-Tyrosine + H2O (R01795, EC 1.14.16.1). Catalysed by phenylalanine-4-hydroxylase: phhA (A3224_07465).
- Mandelonitrile <=> Prunasin. Prunasin + H2O <=> Mandelonitrile + D-Glucose (R02558, EC 3.2.1.21). Catalysed by beta-glucosidase: A3224_10585, A3224_10605, A3224_13210, A3224_13580, A3224_13770.
- Prunasin <=> Amygdalin. Prunasin + D-Glucose <=> Amygdalin + H2O (R02985, EC 3.2.1.21). Catalysed by beta-glucosidase: A3224_10585, A3224_10605, A3224_13210, A3224_13580, A3224_13770.
- Quercetin <=> Isoquercitrin. Isoquercitrin + H2O <=> Quercetin + beta-D-Glucose (R13065, EC 3.2.1.21). Catalysed by beta-glucosidase: A3224_10585, A3224_10605, A3224_13210, A3224_13580, A3224_13770.
- 4-Coumaryl alcohol <=> p-Hydroxyphenyl lignin (R04007, EC 1.11.1.21). Catalysed by catalase-peroxidase: A3224_01500, A3224_04770.
- Coniferyl alcohol <=> Guaiacyl lignin (R02596, EC 1.11.1.21). Catalysed by catalase-peroxidase: A3224_01500, A3224_04770.
- Sinapyl alcohol <=> Syringyl lignin (R03919, EC 1.11.1.21). Catalysed by catalase-peroxidase: A3224_01500, A3224_04770.
- Itaconate <=> Itaconyl-CoA. ATP + Itaconate + CoA <=> ADP + Orthophosphate + Itaconyl-CoA (R02404, EC 6.2.1.5). Catalysed by succinyl-CoA synthetase alpha subunit: A3224_05430; succinyl-CoA synthetase beta subunit: sucC.
- Glycerone phosphate <=> Methylglyoxal. Glycerone phosphate <=> Methylglyoxal + Orthophosphate (R01016, EC 4.2.3.3). Catalysed by methylglyoxal synthase: A3224_02965.
- D-Fructose 6-phosphate <=> D-Fructose 1,6-bisphosphate. Diphosphate + D-Fructose 6-phosphate <=> Orthophosphate + D-Fructose 1,6-bisphosphate (R00764, EC 2.7.1.90). Catalysed by ATP-dependent phosphofructokinase / diphosphate-dependent phosphofructokinase: A3224_04225.
- GTP <=> GMP. GTP + H2O <=> GMP + Diphosphate (R00426, EC 3.6.1.9). Catalysed by nucleoside triphosphate diphosphatase: A3224_06475.
- GTP <=> Guanosine 3'-diphosphate 5'-triphosphate. ATP + GTP <=> AMP + Guanosine 3'-diphosphate 5'-triphosphate (R00429, EC 2.7.6.5). Catalysed by GTP pyrophosphokinase: relA (A3224_06470); GTP diphosphokinase / guanosine-3',5'-bis(diphosphate) 3'-diphosphatase: A3224_15905.
- Guanosine 3'-diphosphate 5'-triphosphate <=> Guanosine 3',5'-bis(diphosphate). Guanosine 3'-diphosphate 5'-triphosphate + H2O <=> Guanosine 3',5'-bis(diphosphate) + Orthophosphate (R03409, EC 3.6.1.11, 3.6.1.40). Catalysed by exopolyphosphatase / guanosine-5'-triphosphate,3'-diphosphate pyrophosphatase: A3224_12870.
- Guanosine 3',5'-bis(diphosphate) <=> GDP. Guanosine 3',5'-bis(diphosphate) + H2O <=> GDP + Diphosphate (R00336, EC 3.1.7.2). Catalysed by GTP diphosphokinase / guanosine-3',5'-bis(diphosphate) 3'-diphosphatase: A3224_15905.
- GDP <=> GTP. GTP + Pyruvate <=> GDP + Phosphoenolpyruvate (R00430, EC 2.7.1.40). Catalysed by pyruvate kinase: A3224_04805.
- GTP <=> 3',5'-Cyclic GMP. GTP <=> 3',5'-Cyclic GMP + Diphosphate (R00434, EC 4.6.1.1). Catalysed by adenylate cyclase: A3224_09515.
- Xanthosine 5'-phosphate <=> Xanthosine. Xanthosine 5'-phosphate + H2O <=> Xanthosine + Orthophosphate (R02719, EC 3.1.3.5). Catalysed by 5'-nucleotidase: A3224_07875.
- dGTP <=> dGMP. dGTP + H2O <=> dGMP + Diphosphate (R01855, EC 3.6.1.-). Catalysed by XTP/dITP diphosphohydrolase: A3224_00930.
- Deoxyguanosine <=> dGMP. dGMP + H2O <=> Deoxyguanosine + Orthophosphate (R01968, EC 3.1.3.5). Catalysed by 5'-nucleotidase: A3224_07875.
- GTP <=> dGTP. GTP + Formate <=> dGTP + CO2 + H2O (R11633, EC 1.1.98.6). Catalysed by ribonucleoside-triphosphate reductase (formate): A3224_03970.
- Dihydrofolate <=> Folate. Dihydrofolate + NAD+ <=> Folate + NADH + H+ (R02235, EC 1.5.1.3). Catalysed by dihydrofolate reductase: A3224_14025.
- Folate <=> Tetrahydrofolate. Tetrahydrofolate + 2 NAD+ <=> Folate + 2 NADH + 2 H+ (R00937, EC 1.5.1.3). Catalysed by dihydrofolate reductase: A3224_14025.
- Tetrahydrofolate <=> 10-Formyltetrahydrofolate. 10-Formyltetrahydrofolate + H2O <=> Formate + Tetrahydrofolate (R00944, EC 3.5.1.10). Catalysed by formyltetrahydrofolate deformylase: A3224_11560.
- Folinic acid <=> 5,10-Methenyltetrahydrofolate. ATP + Folinic acid + H+ <=> ADP + Orthophosphate + 5,10-Methenyltetrahydrofolate (R02301, EC 6.3.3.2). Catalysed by 5-formyltetrahydrofolate cyclo-ligase: A3224_14155.
